Cardiolipin Biosynthesis CL(22:6(4Z,7Z,10Z,13Z,16Z,19Z)/16:0/20:2(11Z,14Z)/14:0) (SMP0683922)

Organism: Rattus norvegicus
Category: Metabolite Pathway / Metabolic
Propagated by homology from SMP0234283

Description:
Cardiolipin (CL) is an important component of the inner mitochondrial membrane where it constitutes about 20% of the total lipid composition. It is essential for the optimal function of numerous enzymes that are involved in mitochondrial energy metabolism (Wikipedia). Cardiolipin biosynthesis occurs mainly in the mitochondria, but there also exists an alternative synthesis route for CDP-diacylglycerol that takes place in the endoplasmic reticulum. This second route may supplement this pathway. All membrane-localized enzymes are coloured dark green in the image. First, dihydroxyacetone phosphate (or glycerone phosphate) from glycolysis is used by the cytosolic enzyme glycerol-3-phosphate dehydrogenase [NAD(+)] to synthesize sn-glycerol 3-phosphate. Second, the mitochondrial outer membrane enzyme glycerol-3-phosphate acyltransferase esterifies an acyl-group to the sn-1 position of sn-glycerol 3-phosphate to form 1-acyl-sn-glycerol 3-phosphate (lysophosphatidic acid or LPA). Third, the enzyme 1-acyl-sn-glycerol-3-phosphate acyltransferase converts LPA into phosphatidic acid (PA or 1,2-diacyl-sn-glycerol 3-phosphate) by esterifying an acyl-group to the sn-2 position of the glycerol backbone. PA is then transferred to the inner mitochondrial membrane to continue cardiolipin synthesis. Fourth, magnesium-dependent phosphatidate cytidylyltransferase catalyzes the conversion of PA into CDP-diacylglycerol. Fifth, CDP-diacylglycerol--glycerol-3-phosphate 3-phosphatidyltransferase synthesizes phosphatidylglycerophosphate (PGP). Sixth, phosphatidylglycerophosphatase and protein-tyrosine phosphatase dephosphorylates PGP to form phosphatidylglycerol (PG). Last, cardiolipin synthase catalyzes the synthesis of cardiolipin by transferring a phosphatidyl group from a second CDP-diacylglycerol to PG. It requires a divalent metal cation cofactor.

References:
PMID 15057822, PMID 22673903, PMID 15489334, PMID 15632090